Galactose metabolism in Blautia nov ERR2230075
Subsystem of AGORA2 Blautia nov ERR2230075, a genome-scale metabolic model of Blautia nov ERR2230075, version 2.01. It holds 5 reactions and 16 genes.

reaction | equation | compartment | EC | gene rule | PMID
Galactitol-1-phosphate dehydrogenase | Galactitol 1-phosphate + NAD+ <=> H+ + NADH + D-Tagatose 6-phosphate | cytosol | 1.1.1.251 | ERR2230075.contigs.RAST.CDS.4239 | -
b-galactosidase | H2O + Lactose => D-Galactose + D-glucose | cytosol | 3.2.1.23 | ERR2230075.contigs.RAST.CDS.2371 or ERR2230075.contigs.RAST.CDS.2242 or ERR2230075.contigs.RAST.CDS.2239 or ERR2230075.contigs.RAST.CDS.824 or ERR2230075.contigs.RAST.CDS.4266 or ERR2230075.contigs.RAST.CDS.3170 or ERR2230075.contigs.RAST.CDS.2334 or ERR2230075.contigs.RAST.CDS.2987 or ERR2230075.contigs.RAST.CDS.2234 or ERR2230075.contigs.RAST.CDS.4267 | -
Galactokinase | ATP + D-Galactose => ADP + D-galactopyranose 1-phosphate + H+ | cytosol | 2.7.1.6 | ERR2230075.contigs.RAST.CDS.3052 or ERR2230075.contigs.RAST.CDS.1401 | -
Galactose-1-Phosphate Uridylyltransferase | D-galactopyranose 1-phosphate + H+ + UTP <=> Diphosphate + UDP-D-galactose(2-) | cytosol | 2.7.7.10, 2.7.7.64 | ERR2230075.contigs.RAST.CDS.1535 | -
UDPglucose 4-Epimerase | UDPglucose <=> UDP-D-galactose(2-) | cytosol | 5.1.3.2 | ERR2230075.contigs.RAST.CDS.606 or ERR2230075.contigs.RAST.CDS.1614 | -

Genes: ERR2230075.contigs.RAST.CDS.3052, ERR2230075.contigs.RAST.CDS.1401, ERR2230075.contigs.RAST.CDS.1535, ERR2230075.contigs.RAST.CDS.4239, ERR2230075.contigs.RAST.CDS.2371, ERR2230075.contigs.RAST.CDS.2242, ERR2230075.contigs.RAST.CDS.2239, ERR2230075.contigs.RAST.CDS.824, ERR2230075.contigs.RAST.CDS.4266, ERR2230075.contigs.RAST.CDS.3170, ERR2230075.contigs.RAST.CDS.2334, ERR2230075.contigs.RAST.CDS.2987, ERR2230075.contigs.RAST.CDS.2234, ERR2230075.contigs.RAST.CDS.4267, ERR2230075.contigs.RAST.CDS.606, ERR2230075.contigs.RAST.CDS.1614